Phosphonate and phosphinate metabolism in Bacillus thuringiensis subsp. konkukian (strain 97-27)
Subsystem of Path2Models BMID000000141862, a genome-scale metabolic model of Bacillus thuringiensis subsp. konkukian (strain 97-27). It holds 6 reactions and 7 genes.
The model assigns no subsystems; reactions are grouped by the KEGG pathway of their KEGG reaction, so a group may be only a fragment of its pathway. Arrows are two-way because the pipeline did not curate directions.

reaction | equation | compartment | EC | gene rule | PMID
MNXR6705_i: Phosphonoacetate phosphonohydrolase | H2O + hydrogen phosphonatoacetate(2-) <-> H(+) + acetate + phosphate | intracellular | 3.11.1.2 | BT9727_4654 | -
MNXR18463_i: acetyl-CoA:demethylphosphinothricin N-acetyltransferase | H(+) + CoA + N-acetyl demethylphosphinothricin <-> acetyl-CoA(4-) + demethyl-phosphinothricin | intracellular | 2.3.1.- | BT9727_2568 | -
MNXR8053_i: (2-Aminoethyl)phosphonate:pyruvate aminotransferase | (2-aminoethyl)phosphonic acid zwitterion + pyruvate <-> L-alanine zwitterion + phosphonoacetaldehyde | intracellular | 2.6.1.37 | BT9727_1216 or MetaCyc_GJID_1305_MONOMER | -
MNXR6727_i: 2-Phosphonoacetaldehyde phosphonohydrolase | H2O + phosphonoacetaldehyde <-> H(+) + acetaldehyde + phosphate | intracellular | 3.11.1.1 | BT9727_1215 or MetaCyc_GJID_1304_MONOMER | -
MNXR18460_i: 1-carboxyvinyl carboxyphosphonate phosphorylmutase | 1-carboxylatovinyl carboxylatophosphonate(3-) <-> carboxyphosphinopyruvate | intracellular | 2.7.8.23 | MetaCyc_GJID_2208_MONOMER | -
MNXR18461_i: carboxyphosphonopyruvate carboxy-lyase | H(+) + carboxyphosphinopyruvate <-> CO(2) + 3-[hydroxy(oxido)phosphoranyl]pyruvate(2-) | intracellular | 2.7.8.23 | MetaCyc_GJID_2208_MONOMER | -

Genes: BT9727_4654, BT9727_1215, MetaCyc_GJID_1304_MONOMER, BT9727_2568, BT9727_1216, MetaCyc_GJID_1305_MONOMER, MetaCyc_GJID_2208_MONOMER